KBase model GCF_001482385.1: Pyrimidine metabolism
Organism: Pseudoalteromonas rubra
56 reactions and 39 genes.
The model file names no subsystems; reactions are grouped by the subsystem or pathway that their identifiers have in BiGG, VMH, KEGG or MetaCyc, so a group may be only a fragment of its pathway.

reaction | equation | compartment | EC | gene rule | PMID
rxn00364_c0: ATP:CMP phosphotransferase | ATP + CMP + H+ <-> ADP + CDP | cytosol | 2.7.4.14, 2.7.4.25 | AT705_RS03330 | -
rxn06076_c0: 2'-Deoxycytidine diphosphate:oxidized-thioredoxin 2'-oxidoreductase | CDP + trdrd -> H2O + dCDP + trdox | cytosol | 1.17.4.1 | AT705_RS03365 or AT705_RS03360 | -
rxn01673_c0: ATP:dCDP phosphotransferase | ATP + dCDP <-> ADP + dCTP | cytosol | 2.7.4.6 | AT705_RS08885 | -
rxn01705_c0: dCTP:cytidine 5'-phosphotransferase | dCTP + Cytidine <-> CMP + H+ + dCDP | cytosol | 2.7.1.48 | AT705_RS24310 | -
rxn01219_c0: ATP:dCMP phosphotransferase | ATP + H+ + dCMP <-> ADP + dCDP | cytosol | 2.7.4.14, 2.7.4.25 | AT705_RS03330 | -
rxn01674_c0: dCTP:uridine 5'-phosphotransferase | Uridine + dCTP <-> H+ + UMP + dCDP | cytosol | 2.7.1.48 | AT705_RS24310 | -
rxn01129_c0: dATP:uridine 5'-phosphotransferase | dATP + Uridine <-> H+ + UMP + dADP | cytosol | 2.7.1.48 | AT705_RS24310 | -
rxn00212_c0: UDP-glucose glucophosphohydrolase | H2O + UDP-glucose <-> 2 H+ + Glucose-1-phosphate + UMP | cytosol | 3.6.1.45, 3.6.1.8, 3.6.1.9 | AT705_RS21565 | -
rxn01516_c0: dTTP:uridine 5'-phosphotransferase | Uridine + TTP <-> H+ + UMP + dTDP | cytosol | 2.7.1.48 | AT705_RS24310 | -
rxn00708_c0: Uridine 5'-monophosphate phosphohydrolase | H2O + UMP -> Phosphate + Uridine | cytosol | 3.1.3.5 | AT705_RS21565 | -
rxn00712_c0: UTP:uridine 5'-phosphotransferase | UTP + Uridine <-> UDP + H+ + UMP | cytosol | 2.7.1.48 | AT705_RS24310 | -
rxn01370_c0: dGTP:uridine 5'-phosphotransferase | dGTP + Uridine <-> H+ + UMP + dGDP | cytosol | 2.7.1.48 | AT705_RS24310 | -
rxn00713_c0: GTP:uridine 5'-phosphotransferase | GTP + Uridine <-> GDP + H+ + UMP | cytosol | 2.7.1.48 | AT705_RS24310 | -
rxn00709_c0: ATP:uridine 5'-phosphotransferase | ATP + Uridine <-> ADP + H+ + UMP | cytosol | 2.7.1.48 | AT705_RS24310 | -
rxn01679_c0: dUTP:uridine 5'-phosphotransferase | Uridine + dUTP <-> H+ + UMP + dUDP | cytosol | 2.7.1.48 | AT705_RS24310 | -
rxn00715_c0: ITP:uridine 5'-phosphotransferase | ITP + Uridine <-> H+ + IDP + UMP | cytosol | 2.7.1.48 | AT705_RS24310 | -
rxn00707_c0: ITP:cytidine 5'-phosphotransferase | ITP + Cytidine <-> CMP + H+ + IDP | cytosol | 2.7.1.48 | AT705_RS03330 | -
rxn01706_c0: dUTP:cytidine 5'-phosphotransferase | dUTP + Cytidine <-> CMP + H+ + dUDP | cytosol | 2.7.1.48 | AT705_RS24310 | -
rxn01678_c0: ATP:dUDP phosphotransferase | ATP + dUDP <-> ADP + dUTP | cytosol | 2.7.4.6 | AT705_RS08885 | -
rxn01510_c0: dGTP:cytidine 5'-phosphotransferase | dGTP + Cytidine <-> CMP + H+ + dGDP | cytosol | 2.7.1.48 | AT705_RS24310 | -
rxn01366_c0: Uridine:phosphate alpha-D-ribosyltransferase | Phosphate + Uridine <-> Uracil + Ribose 1-phosphate | cytosol | 2.4.2.2, 2.4.2.3 | AT705_RS21495 | -
rxn00776_c0: uracil hydro-lyase (adding D-ribose 5-phosphate;pseudouridine-5'-phosphate-forming) | Uracil + ribose-5-phosphate -> H2O + Pseudouridine 5'-phosphate | cytosol | 3.2.-.-, 4.2.1.70 | (AT705_RS18365 and AT705_RS07125) or (AT705_RS01310 and AT705_RS06300 and AT705_RS14790 and AT705_RS04215 and AT705_RS05520 and AT705_RS08315 and AT705_RS01005) | -
rxn00711_c0: UMP:diphosphate phospho-alpha-D-ribosyltransferase | Uracil + PRPP -> PPi + H+ + UMP | cytosol | 2.4.2.9 | AT705_RS17295 and AT705_RS15335 | -
rxn01799_c0: deoxyuridine:orthophosphate 2-deoxy-D-ribosyltransferase | Phosphate + Deoxyuridine <-> Uracil + deoxyribose-1-phosphate | cytosol | 2.4.2.1, 2.4.2.23, 2.4.2.3 | AT705_RS08095 and AT705_RS16095 and AT705_RS24320 | -
rxn01515_c0: dTTP:cytidine 5'-phosphotransferase | TTP + Cytidine <-> CMP + H+ + dTDP | cytosol | 2.7.1.48 | AT705_RS24310 | -
rxn01512_c0: ATP:dTDP phosphotransferase | ATP + dTDP <-> ADP + TTP | cytosol | 2.7.4.6 | AT705_RS08885 | -
rxn01513_c0: ATP:dTMP phosphotransferase | ATP + H+ + dTMP <-> ADP + dTDP | cytosol | 2.7.4.12, 2.7.4.13, 2.7.4.9 | AT705_RS04615 | -
rxn01128_c0: dATP:cytidine 5'-phosphotransferase | dATP + Cytidine <-> CMP + H+ + dADP | cytosol | 2.7.1.48 | AT705_RS24310 | -
rxn01672_c0: dCTP aminohydrolase | H2O + H+ + dCTP -> NH3 + dUTP | cytosol | 3.5.4.13 | AT705_RS04565 | -
rxn05289_c0: NADPH:oxidized-thioredoxin oxidoreductase | NADPH + H+ + trdox <-> NADP + trdrd | cytosol | 1.6.4.5, 1.8.1.9 | AT705_RS09155 and AT705_RS01350 | -
rxn06075_c0: 2'-Deoxyuridine 5'-diphosphate:oxidized-thioredoxin 2'-oxidoreductase | UDP + trdrd -> H2O + dUDP + trdox | cytosol | 1.17.4.1 | AT705_RS03365 or AT705_RS03360 | -
rxn00409_c0: ATP:CDP phosphotransferase | ATP + CDP <-> ADP + CTP | cytosol | 2.7.4.6 | AT705_RS08885 | -
rxn00410_c0: UTP:ammonia ligase(ADP-forming) | ATP + NH3 + UTP <-> ADP + Phosphate + CTP + 2 H+ | cytosol | 6.3.4.2 | AT705_RS16960 | -
rxn00407_c0: CTP aminohydrolase | H2O + CTP + H+ -> NH3 + UTP | cytosol | 3.5.4.13 | AT705_RS04565 | -
rxn00412_c0: UTP:L-glutamine amido-ligase (ADP-forming) | H2O + ATP + L-Glutamine + UTP -> ADP + Phosphate + L-Glutamate + CTP + 2 H+ | cytosol | 6.3.4.2 | AT705_RS16960 | -
rxn00368_c0: UTP:cytidine 5'-phosphotransferase | UTP + Cytidine <-> UDP + CMP + H+ | cytosol | 2.7.1.48 | AT705_RS24310 | -
rxn00117_c0: ATP:UDP phosphotransferase | ATP + UDP <-> ADP + UTP | cytosol | 2.7.4.6 | AT705_RS08885 | -
rxn01218_c0: 2'-Deoxycytidine 5'-monophosphate phosphohydrolase | H2O + dCMP -> Phosphate + Deoxycytidine | cytosol | 3.1.3.-, 3.1.3.5 | AT705_RS21565 | -
rxn01800_c0: Deoxycytidine aminohydrolase | H2O + H+ + Deoxycytidine -> NH3 + Deoxyuridine | cytosol | 3.5.4.14, 3.5.4.5 | AT705_RS21490 | -
rxn01518_c0: ATP:deoxyuridine 5'-phosphotransferase | ATP + Deoxyuridine <-> ADP + H+ + dUMP | cytosol | 2.7.1.21 | AT705_RS21340 | -
rxn01521_c0: 2'-Deoxyuridine 5'-monophosphate phosphohydrolase | H2O + dUMP -> Phosphate + Deoxyuridine | cytosol | 3.1.3.5 | AT705_RS21565 or AT705_RS09110 | -
rxn01520_c0: 5,10-Methylenetetrahydrofolate:dUMP C-methyltransferase | 5-10-Methylenetetrahydrofolate + dUMP -> dTMP + Dihydrofolate | cytosol | 2.1.1.45 | AT705_RS17000 | -
rxn01145_c0: Thymidylate 5'-phosphohydrolase | H2O + dTMP -> Phosphate + Thymidine | cytosol | 3.1.3.35, 3.1.3.5 | AT705_RS21565 | -
rxn01143_c0: ATP:thymidine 5'-phosphotransferase | ATP + Thymidine <-> ADP + H+ + dTMP | cytosol | 2.7.1.21 | AT705_RS21340 | -
rxn00717_c0: Cytosine aminohydrolase | H2O + H+ + Cytosine -> NH3 + Uracil | cytosol | 3.5.4.1 | AT705_RS03295 | -
rxn01362_c0: Orotidine-5'-phosphate:diphosphate phospho-alpha-D-ribosyl-transferase | PRPP + Orotate -> PPi + H+ + Orotidylic acid | cytosol | 2.4.2.10 | AT705_RS09480 | -
rxn00710_c0: orotidine-5'-phosphate carboxy-lyase (UMP-forming) | H+ + Orotidylic acid -> CO2 + UMP | cytosol | 4.1.1.23 | AT705_RS03305 | -
rxn01465_c0: (S)-Dihydroorotate amidohydrolase | H2O + S-Dihydroorotate <-> H+ + N-Carbamoyl-L-aspartate | cytosol | 3.5.2.3 | AT705_RS15065 and AT705_RS16700 | -
rxn00363_c0: Cytidine-5'-monophosphate phosphohydrolase | H2O + CMP -> Phosphate + Cytidine | cytosol | 3.1.3.5, 3.1.3.91 | AT705_RS21565 | -
rxn00369_c0: GTP:cytidine 5'-phosphotransferase | GTP + Cytidine <-> GDP + CMP + H+ | cytosol | 2.7.1.-, 2.7.1.48 | AT705_RS24310 | -
rxn00365_c0: ATP:cytidine 5'-phosphotransferase | ATP + Cytidine <-> ADP + CMP + H+ | cytosol | 2.7.1.-, 2.7.1.213, 2.7.1.48 | AT705_RS24310 | -
rxn01368_c0: Cytidine aminohydrolase | H2O + H+ + Cytidine -> NH3 + Uridine | cytosol | 3.5.4.5 | AT705_RS21490 | -
rxn01025_c0: 5-Methylcytosine aminohydrolase | H2O + H+ + 5-Methylcytosine -> NH3 + Thymine | cytosol | 3.5.4.1 | AT705_RS03295 | -
rxn00714_c0: P1,P4-bis(5'-uridyl)-tetraphosphate uridylohydrolase | H2O + UppppU -> UTP + H+ + UMP | cytosol | 3.6.1.17 | AT705_RS11360 | -
rxn00414_c0: hydrogen-carbonate:L-glutamine amido-ligase (ADP-forming, carbamate-phosphorylating) | H2O + 2 ATP + L-Glutamine + H2CO3 -> 2 ADP + Phosphate + L-Glutamate + 2 H+ + Carbamoylphosphate | cytosol | 6.3.5.5 | AT705_RS02060 and AT705_RS02055 | -
rxn01018_c0: Carbamoyl-phosphate:L-aspartate carbamoyltransferase | L-Aspartate + Carbamoylphosphate -> Phosphate + H+ + N-Carbamoyl-L-aspartate | cytosol | 2.1.3.2 | AT705_RS15865 | -